Cofactor biosynthesis: Vitamin B6 in an organism or community that the file does not name
Subsystem of iCTH669 (maranasgroup/ctRBA), a genome-scale metabolic model of an organism or community that the file does not name. It holds 3 reactions and 3 genes.
The model file names no subsystems; reactions are grouped by the subsystem or pathway that their identifiers have in BiGG, VMH, KEGG or MetaCyc, so a group may be only a fragment of its pathway.

1. 4-hydroxythreonine-4-phosphate dehydrogenase, EC 1.1.1.262
   NAD_c + 4 Phosphonooxy threonine c ⇌ 2 Amino 3 oxo 4 phosphonooxybutyrate c + H plus c + NADH_c  (cytosol)
   Genes: GenBank_4__hydroxythreonine__4__phosphate_dehydrogenase_Clo1313_1289

2. 3-amino-2-oxopropyl phophate synthatase, Spontaneous Reaction
   2 Amino 3 oxo 4 phosphonooxybutyrate c + H plus c → 3-Amino-2-oxopropyl phosphate + CO2_c  (cytosol)
   Genes: spontaneous_reaction

3. 1-deoxy-D-xylulose-5-phosphate:3-amino-2-oxopropyl phosphate 3-amino-2-oxopropyltransferase (phosphate-hydrolysing, cyclizing)
   3-Amino-2-oxopropyl phosphate + 1 deoxy D xylulose5 phosphate c → Thymine + 2 H2O_c + Phosphate_c + H plus c  (cytosol)
   Genes: GPR_unknown